Cardiolipin Biosynthesis CL(12:0/16:1(11Z)/18:1(9Z)/26:1(11Z)) (SMP0006571, PW007369)

Organism: Saccharomyces cerevisiae
Category: Metabolite Pathway / Metabolic

Steps
1. Hydrogen Ion + Glycerone phosphate + NADPH => NADP + Glycerol 3-phosphate
2. (2E)-Hexadecenoyl-CoA + Glycerol 3-phosphate => Coenzyme A + 1-palmitoylglycerol 3-phosphate; catalysed by Glycerol-3-phosphate O-acyltransferase (GPT2, SCT1)
3. Palmityl-CoA + 1-palmitoylglycerol 3-phosphate => Coenzyme A + PA(12:0/16:1(11Z)); catalysed by oleoyl-CoA: lysophosphatidate acyltransferase (LOA1, ALE1, TGL4, SLC1, TGL5)
4. Transport: PA(12:0/16:1(11Z)) [Mitochondrial Outer Membrane] => PA(12:0/16:1(11Z)) [Inner Membrane]; transporter: Ups1/Mdm35p heterodimer (UPS1, MDM35)
5. Transport: PA(12:0/16:1(11Z)) [Endoplasmic Reticulum] => PA(12:0/16:1(11Z)) [Mitochondrial Outer Membrane]; transporter: ERMES COMPLEX (MMM1, MDM12, MDM10, MDM34)
6. Cytidine triphosphate + Hydrogen Ion + PA(12:0/16:1(11Z)) => Pyrophosphate + CDP-DG(12:0/16:1(11Z)); catalysed by Phosphatidate cytidylyltransferase (CDS1, TAM41); EC 2.7.7.41
7. Glycerol 3-phosphate + CDP-DG(12:0/16:1(11Z)) => Cytidine monophosphate + PGP(16:0/16:0) + Hydrogen Ion; catalysed by CDP-diacylglycerol--glycerol-3-phosphate 3-phosphatidyltransferase (PGS1); EC 2.7.8.5
8. Water + PGP(16:0/16:0) => PG(16:0/16:0) + Phosphate; catalysed by Phosphatidylglycerophosphatase GEP4, mitochondrial (GEP4); EC 3.1.3.27
9. CDP-DG(18:1(9Z)/26:1(11Z)) + PG(16:0/16:0) => Cytidine monophosphate + Hydrogen Ion + CL(12:0/16:1(11Z)/18:1(9Z)/26:1(11Z)); catalysed by Cardiolipin synthase (CMP-forming) (CRD1); EC 2.7.8.41
10. CL(12:0/16:1(11Z)/18:1(9Z)/26:1(11Z)) => CL(12:0/16:1(11Z)/18:1(9Z)/26:1(11Z)) (the change is not specified)
11. CL(12:0/16:1(11Z)/18:1(9Z)/26:1(11Z)) => 1-MLCL(0:0/16:0/16:0/16:0); catalysed by lipase Cldp1 (CENPK1137D_3078)
12. 1-MLCL(0:0/16:0/16:0/16:0) => 2-MLCL(16:0/16:0/16:0/0:0)
13. 2-MLCL(16:0/16:0/16:0/0:0) => 2-MLCL(16:0/16:0/16:0/0:0) (the change is not specified)
14. 2-MLCL(16:0/16:0/16:0/0:0) => CL(12:0/16:1(11Z)/18:1(9Z)/26:1(11Z)); catalysed by transacylase Taz1p (CENPK1137D_1833)

Proteins
Glycerol-3-phosphate O-acyltransferase 2 (GPT2, P36148); Glycerol-3-phosphate O-acyltransferase 1 (SCT1, P32784); acyl-CoA:lyso-phospholipid acyltransferase (ALE1, Q08548); Probable 1-acyl-sn-glycerol-3-phosphate acyltransferase (SLC1, P33333); Lipase 4 (TGL4, P36165); Lysophosphatidic acid:oleoyl-CoA acyltransferase 1 (LOA1, Q06508); Lipase 5 (TGL5, Q12043); CDP-diacylglycerol--glycerol-3-phosphate 3-phosphatidyltransferase (PGS1, P25578); Phosphatidate cytidylyltransferase, mitochondrial (TAM41, P53230); Phosphatidylglycerophosphatase GEP4, mitochondrial (GEP4, P38812); Protein UPS1, mitochondrial (UPS1, Q05776); Mitochondrial distribution and morphology protein 34 (MDM34, P53083); Phosphatidate cytidylyltransferase (CDS1, P38221); Mitochondrial distribution and morphology protein 35 (MDM35, O60200); Maintenance of mitochondrial morphology protein 1 (MMM1, P41800); Mitochondrial distribution and morphology protein 10 (MDM10, P18409); Mitochondrial distribution and morphology protein 12 (MDM12, Q92328); Cardiolipin synthase (CMP-forming) (CRD1, Q07560); lipase Cldp1 (CENPK1137D_3078, N1P9W4); transacylase Taz1p (CENPK1137D_1833, N1NWI7)

Metabolites
(2E)-Hexadecenoyl-CoA; 1-MLCL(0:0/16:0/16:0/16:0); 1-palmitoylglycerol 3-phosphate; 2-MLCL(16:0/16:0/16:0/0:0); CDP-DG(12:0/16:1(11Z)); CDP-DG(18:1(9Z)/26:1(11Z)); CL(12:0/16:1(11Z)/18:1(9Z)/26:1(11Z)); Coenzyme A; Cytidine monophosphate; Cytidine triphosphate; Glycerol 3-phosphate; Glycerone phosphate; Hydrogen Ion; NADP; NADPH; PA(12:0/16:1(11Z)); PG(16:0/16:0); PGP(16:0/16:0); Palmityl-CoA; Phosphate; Pyrophosphate; Water

Description
The biosynthesis of cardiolipin (CL) begins in the endoplasmic reticulum. Glycerone phosphate interacts with an NADPH resulting in the release of NADP and glycerol 3-phosphate. Glycerol 3-phosphate reacts with glycerol-3-phosphate O-acyltransferase resulting in the release of 1-acyl-sn-glycerol 3-phosphate (lysophosphatidic acid or LysoPA). The resulting compound reacts with an acyl-CoA via lysophosphatidate acyltransferase, resulting in the release of a phosphatidic acid (PA or 1,2-diacyl-sn-glycerol 3-phosphate). Phosphatidic acid is transported to the mitochondrial outer membrane. Once in, it gets transported into the mitochondrial inner membrane. The phosphatidic acid reacts with cytidine triphosphate through a phosphatidate cytidyltransferase resulting in the release of a CDP-diacylglycerol (CDP-DG). The resulting compound reacts with a glycerol 3-phosphate through a CDP-diacylglycerol-glycerol-3-phosphate 3-phosphatidyltransferase resulting in the release of cytidine monophosphate and phosphatidylglycerophosphate (PGP). PGP reacts with phosphatidylglycerophosphatase GEP4 resulting in the release of phosphatidylglycerol (PG). PG reacts with a CDP-DG through a cardiolipin synthase resulting in the release of CL and cytidine monophosphate. Cardiolipin remodelling begins with the removal of an acyl chain to form 1-monolysocardiolipin (1-MLCL) via the lipase Cld1p. This is followed by the enzyme Taz1p transferring an acyl chain from a phospholipid (e.g. phosphatidylcholine) to reform cardiolipin.

References
PMID 8196651, PMID 7961476, PMID 15210723, PMID 7476212, PMID 8789261, PMID 9169874, PMID 11544256, PMID 8196765, PMID 24374639, PMID 7608137, PMID 1332308, PMID 8972579, PMID 8203164